AGORA2 Staphylococcus aureus subsp aureus 21269: Ubiquinone and other terpenoid-quinone biosynthesis
Organism: Staphylococcus aureus subsp aureus 21269
24 reactions and 10 genes.

- 4-hydroxybenzoate + all-trans-Octaprenyl diphosphate => 3-Octaprenyl-4-hydroxybenzoate + Diphosphate in the cytosol. Hydroxybenzoate octaprenyltransferase (EC 2.5.1.39), no gene assigned.
- 3-Octaprenyl-4-hydroxybenzoate + H+ => 2-Octaprenylphenol + CO2 in the cytosol. Octaprenyl-hydroxybenzoate decarboxylase (EC 4.1.1.-), no gene assigned.
- 2-Octaprenylphenol + 2 ATP + 3 H2O + NAD+ => 2-Octaprenyl-6-hydroxyphenol + 2 ADP + 3 H+ + NADH + 2 phosphate in the cytosol. 2-Octaprenylphenol hydroxylase (anaerobic), no gene assigned.
- 2-Octaprenyl-6-hydroxyphenol + S-Adenosyl-L-methionine => 2-Octaprenyl-6-methoxyphenol + S-Adenosyl-L-homocysteine + H+ in the cytosol. 2-octaprenyl-6-hydroxyphenol methylase (EC 2.1.1.222, 2.1.1.64), no gene assigned.
- 2-Octaprenyl-6-methoxyphenol + 2 ATP + 3 H2O + NAD+ => 2-Octaprenyl-6-methoxy-1,4-benzoquinol + 2 ADP + 3 H+ + NADH + 2 phosphate in the cytosol. 2-octaprenyl-6-methoxyphenol hydroxylase (anaerobic) (EC 1.14.13.-), no gene assigned.
- 2-Octaprenyl-6-methoxy-1,4-benzoquinol + S-Adenosyl-L-methionine => 2-Octaprenyl-3-methyl-6-methoxy- 1,4-benzoquinol + S-Adenosyl-L-homocysteine + H+ in the cytosol. 2-Octaprenyl-6-methoxy-benzoquinol methylase (EC 2.1.1.201), no gene assigned.
- 2-Octaprenyl-3-methyl-6-methoxy- 1,4-benzoquinol + 2 ATP + 3 H2O + NAD+ => 2-Octaprenyl-3-methyl-5-hydroxy-6-methoxy-1,4-benzoquinol + 2 ADP + 3 H+ + NADH + 2 phosphate in the cytosol. 2-Octaprenyl-3-methyl-6-methoxy-1,4-benzoquinol hydroxylase (anaerobic) (EC 1.14.13.-), no gene assigned.
- 2-Octaprenyl-3-methyl-5-hydroxy-6-methoxy-1,4-benzoquinol + S-Adenosyl-L-methionine => S-Adenosyl-L-homocysteine + H+ + Ubiquinol-8 in the cytosol. 3-Dimethylubiquinonol 3-methyltransferase (EC 2.1.1.64), no gene assigned.
- S-Adenosyl-L-homocysteine + Menaquinol 7 + NADP+ => 2-Demethylmenaquinone 7 + S-Adenosyl-L-methionine + NADPH in the cytosol. S-adenosylmethione,2-demthylmenaquinone methyltransferase (menaquinone 7), no gene assigned.
- 2-Demethylmenaquinone 7 + CO2 + NADH + Diphosphate => 1,4-Dihydroxy-2-naphthoate + all-trans-Heptaprenyl diphosphate + NAD+ in the cytosol. 1,4-dihydroxy-2-naphthoate polyprenyltransferase (EC 2.5.1.74), no gene assigned.
- 1,4-Dihydroxy-2-naphthoate + all-trans-Octaprenyl diphosphate => 2-Demethylmenaquinone 8 + CO2 + H+ + Diphosphate in the cytosol. 1,4-dihydroxy-2-naphthoate octaprenyltransferase, encoded by 904749.3.340.peg.
- 2-Demethylmenaquinone 8 + S-Adenosyl-L-methionine <=> S-Adenosyl-L-homocysteine + H+ + Menaquinone 8 in the cytosol. S-adenosylmethione:2-demthylmenaquinone methyltransferase (menaquinone 8), encoded by 904749.3.2408.peg.
- 1,4-Dihydroxy-2-naphthoate + H+ + all-trans-Octaprenyl diphosphate => 2-Demethylmenaquinol 8 + CO2 + Diphosphate in the cytosol. 1,4-dihydroxy-2-naphthoate octaprenyltransferase (EC 2.5.1.74), no gene assigned.
- 2-Demethylmenaquinol 8 + S-Adenosyl-L-methionine => S-Adenosyl-L-homocysteine + H+ + Menaquinol 8 in the cytosol. S-adenosylmethione:2-demthylmenaquinole methyltransferase (menaquinone 8) (EC 2.1.1.163), no gene assigned.
- 2-Oxoglutarate + H+ + Isochorismate <=> 2-Succinyl-6-hydroxy-2,4-cyclohexadiene-1-carboxylate + CO2 + Pyruvate in the cytosol. 2 succinyl 6 hydroxy 2 4 cyclohexadiene 1 carboxylate synthase (EC 4.2.99.20, 2.2.1.9), no gene assigned.
- 2-Succinyl-6-hydroxy-2,4-cyclohexadiene-1-carboxylate => H2O + o-Succinylbenzoate in the cytosol. O-succinylbenzoate-CoA synthase (EC 4.2.1.-), encoded by 904749.3.2127.peg.
- ATP + CoA + o-Succinylbenzoate => AMP + Diphosphate + O-Succinylbenzoyl-CoA in the cytosol. o-succinylbenzoate-CoA ligase (EC 6.2.1.26), encoded by 904749.3.2126.peg.
- H+ + O-Succinylbenzoyl-CoA => 1,4-Dihydroxy-2-naphthoyl-CoA + H2O in the cytosol. 1,4-dihydroxy-2-naphthoyl-CoA synthase, encoded by SA21269_RS05680.
- 1,4-Dihydroxy-2-naphthoyl-CoA + H2O => CoA + 1,4-Dihydroxy-2-naphthoate + H+ in the cytosol. 1,4-dihydroxy-2-naphthoyl-CoA hydrolase, no gene assigned.
- O-Succinylbenzoyl-CoA => CoA + 1,4-Dihydroxy-2-naphthoate in the cytosol. naphthoate synthase (EC 4.1.3.36), encoded by 904749.3.335.peg.
- 4-hydroxybenzoate + Pyruvate <=> chorismate in the cytosol. 4-hydroxybenzoate:pyruvate ligase, reversible, no gene assigned.
- chorismate <=> Isochorismate in the cytosol. isochorismate synthase (EC 5.4.99.6), encoded by 904749.3.338.peg or 904749.3.339.peg.
- 2-Oxoglutarate + H+ + Isochorismate => 2-Succinyl-5-enolpyruvyl-6-hydroxy-3-cyclohexene-1-carboxylate + CO2 in the cytosol. 2-succinyl-5-enolpyruvyl-6-hydroxy-3-cyclohexene-1-carboxylic-acid synthase (EC 2.2.1.9), encoded by 904749.3.337.peg.
- 2-Succinyl-5-enolpyruvyl-6-hydroxy-3-cyclohexene-1-carboxylate => 2-Succinyl-6-hydroxy-2,4-cyclohexadiene-1-carboxylate + Pyruvate in the cytosol. 2-succinyl-6-hydroxy-2,4-cyclohexadiene-1-carboxylate synthase (EC 4.2.99.20), encoded by 904749.3.336.peg.